Purine metabolism in an organism or community that the file does not name
Subsystem of meoh_v2_KBase_model (marichards/methanococcus), a genome-scale metabolic model of an organism or community that the file does not name. It holds 29 reactions and 24 genes.
The model file names no subsystems; reactions are grouped by the subsystem or pathway that their identifiers have in BiGG, VMH, KEGG or MetaCyc, so a group may be only a fragment of its pathway.

1. Ribonucleotide reductase: ATP (rxn05232_c0__c0), EC 1.17.4.2
   ATP + trdrd -> trdox + H2O + dATP  (cytosol_0)
   Genes: kb|g.575.peg.227

2. ATP:nucleoside-diphosphate phosphatransferase (rxn00839_c0__c0), EC 2.7.4.6
   dADP + ATP <-> dATP + ADP  (cytosol_0)
   Genes: kb|g.575.peg.283

3. ATP:inosine 5'-phosphotransferase (rxn00835_c0__c0), EC 2.7.1.73
   Inosine + ATP <-> ADP + IMP  (cytosol_0)
   Genes: kb|g.575.peg.418

4. IMP 1,2-hydrolase (decyclizing) (rxn00832_c0__c0), EC 2.1.2.3, 3.5.4.10
   H2O + IMP <-> FAICAR  (cytosol_0)
   Genes: kb|g.575.peg.1373 or kb|g.575.peg.1310

5. IMP:NAD+ oxidoreductase (rxn00834_c0__c0), EC 1.1.1.205
   NAD + H2O + IMP <-> NADH + H+ + XMP  (cytosol_0)
   Genes: kb|g.575.peg.133

6. Xanthosine-5'-phosphate:L-glutamine amido-ligase (AMP-forming) (rxn00917_c0__c0), EC 6.3.5.2
   L-Glutamine + H2O + ATP + XMP -> L-Glutamate + GMP + AMP + PPi + H+  (cytosol_0)
   Genes: (kb|g.575.peg.894) and (kb|g.575.peg.1445)

7. ATP:inosine 5'-phosphotransferase (rxn00914_c0__c0), EC 2.7.1.73
   Guanosine + ATP <-> GMP + ADP  (cytosol_0)
   Genes: kb|g.575.peg.418

8. IMP:L-aspartate ligase (GDP-forming) (rxn00838_c0__c0), EC 6.3.4.4
   L-Aspartate + GTP + IMP -> Adenylosuccinate + 2 H+ + GDP + Phosphate  (cytosol_0)
   Genes: kb|g.575.peg.1432

9. N6-(1,2-Dicarboxyethyl)AMP AMP-lyase (rxn00800_c0__c0), EC 4.3.2.2
   Adenylosuccinate <-> AMP + Fumarate  (cytosol_0)
   Genes: kb|g.575.peg.971

10. 1-(5'-Phosphoribosyl)-5-amino-4-(N-succinocarboxamide)-imidazole (rxn03136_c0__c0), EC 4.3.2.2
   SAICAR <-> AICAR + Fumarate  (cytosol_0)
   Genes: kb|g.575.peg.971

11. 1-(5-Phosphoribosyl)-5-amino-4-carboxyimidazole:L-aspartate ligase (rxn03147_c0__c0), EC 6.3.2.6
   L-Aspartate + 5'-Phosphoribosyl-4-carboxy-5-aminoimidazole + ATP <-> SAICAR + ADP + 2 H+ + Phosphate  (cytosol_0)
   Genes: kb|g.575.peg.540

12. 5'-Phosphoribosylformylglycinamide:L-glutamine amido-ligase (rxn03084_c0__c0), EC 6.3.5.3
   L-Glutamine + H2O + ATP + N-Formyl-GAR -> L-Glutamate + H+ + 5'-Phosphoribosylformylglycinamidine + Phosphate + ADP  (cytosol_0)
   Genes: kb|g.575.peg.178 or kb|g.575.peg.179

13. 2-(Formamido)-N1-(5-phosphoribosyl)acetamidine cyclo-ligase (rxn02937_c0__c0), EC 6.3.3.1
   ATP + 5'-Phosphoribosylformylglycinamidine <-> AIR + ADP + H+ + Phosphate  (cytosol_0)
   Genes: kb|g.575.peg.1254 or kb|g.575.peg.882

14. ADPribose ribophosphohydrolase (rxn00775_c0__c0), EC 3.6.1.-, 3.6.1.13, 3.6.1.21
   ADPribose + H2O -> AMP + ribose-5-phosphate  (cytosol_0)
   Genes: kb|g.575.peg.339

15. 5'-Inosinate phosphoribohydrolase (rxn00833_c0__c0), EC 3.2.2.12
   HYXN + ribose-5-phosphate -> H2O + IMP  (cytosol_0)
   Genes: unknown gene

16. ATP:nucleoside-diphosphate phosphatransferase (rxn00515_c0__c0), EC 2.7.4.6
   ATP + IDP <-> ITP + ADP  (cytosol_0)
   Genes: kb|g.575.peg.283

17. Ribonucleotide reductase: GTP (rxn05234_c0__c0), EC 1.17.4.2
   GTP + trdrd -> trdox + dGTP + H2O  (cytosol_0)
   Genes: kb|g.575.peg.227

18. ATP:nucleoside-diphosphate phosphatransferase (rxn01353_c0__c0), EC 2.7.4.6
   dGDP + ATP <-> dGTP + ADP  (cytosol_0)
   Genes: kb|g.575.peg.283

19. 5-Phosphoribosylamine:pyrophosphate phosphoribosyltransferase (rxn00790_c0__c0), EC 2.4.2.14
   PRPP + L-Glutamine + H2O -> L-Glutamate + PPi + 5-Phosphoribosylamine  (cytosol_0)
   Genes: kb|g.575.peg.1146

20. 5-Phospho-D-ribosylamine:glycine ligase (ADP-forming) (rxn02895_c0__c0), EC 6.3.4.13
   Glycine + ATP + 5-Phosphoribosylamine -> GAR + ADP + H+ + Phosphate  (cytosol_0)
   Genes: kb|g.575.peg.392

21. 1-(5-Phospho-D-ribosyl)-5-amino-4-imidazolecarboxylate carboxy-lyase (rxn02938_c0__c0), EC 4.1.1.21
   5'-Phosphoribosyl-4-carboxy-5-aminoimidazole + H+ -> AIR + CO2  (cytosol_0)
   Genes: kb|g.575.peg.282

22. AMP:pyrophosphate phosphoribosyltransferase (rxn00139_c0__c0), EC 2.4.2.7, 2.4.2.8
   PRPP + Adenine -> AMP + PPi  (cytosol_0)
   Genes: kb|g.575.peg.660

23. ATP pyrophosphate-lyase (cyclizing) (rxn00065_c0__c0), EC 4.6.1.1
   ATP -> PPi + cAMP  (cytosol_0)
   Genes: kb|g.575.peg.1064 or kb|g.575.peg.1120

24. ATP:nucleoside-diphosphate phosphatransferase (rxn00237_c0__c0), EC 2.7.4.6
   ATP + GDP <-> ADP + GTP  (cytosol_0)
   Genes: kb|g.575.peg.283

25. ATP phosphohydrolase (protein-secreting) (rxn00062_c0__c0), EC 3.6.1.15, 3.6.1.3, 3.6.1.5
   H2O + ATP -> ADP + H+ + Phosphate  (cytosol_0)
   Genes: unknown gene

26. ATP:adenosine 5'-phosphotransferase (rxn00134_c0__c0), EC 2.7.1.20, 2.7.1.74
   ATP + Adenosine -> AMP + ADP  (cytosol_0)
   Genes: kb|g.575.peg.418

27. ATP:AMP phosphotransferase (rxn00097_c0__c0), EC 2.7.4.3
   AMP + ATP -> 2 ADP  (cytosol_0)
   Genes: kb|g.575.peg.1031

28. GMP:pyrophosphate phosphoribosyltransferase (rxn00915_c0__c0), EC 2.4.2.22, 2.4.2.7, 2.4.2.8
   PRPP + Guanine -> GMP + PPi  (cytosol_0)
   Genes: kb|g.575.peg.145

29. IMP:pyrophosphate phosphoribosyltransferase (rxn00836_c0__c0), EC 2.4.2.8
   PRPP + HYXN -> PPi + IMP  (cytosol_0)
   Genes: kb|g.575.peg.145

Genes: kb|g.575.peg.1254, kb|g.575.peg.882, kb|g.575.peg.227, kb|g.575.peg.418, kb|g.575.peg.283, kb|g.575.peg.1373, kb|g.575.peg.1310, kb|g.575.peg.971, kb|g.575.peg.540, kb|g.575.peg.178, kb|g.575.peg.179, kb|g.575.peg.339, kb|g.575.peg.1146, kb|g.575.peg.133, kb|g.575.peg.282, kb|g.575.peg.660, kb|g.575.peg.1432, kb|g.575.peg.1064, kb|g.575.peg.1120, kb|g.575.peg.392, kb|g.575.peg.894, kb|g.575.peg.1445, kb|g.575.peg.1031, kb|g.575.peg.145